Pyruvate metabolism in Fenollaria massiliensis
Subsystem of 938288.17 (emmamglass/ProbioticsAndWomensHealth), a genome-scale metabolic model of Fenollaria massiliensis. It holds 4 reactions and 7 genes.
The model file names no subsystems; reactions are grouped by the subsystem or pathway that their identifiers have in BiGG, VMH, KEGG or MetaCyc, so a group may be only a fragment of its pathway.
Gene identifiers with a prefix, such as pbq:C3V37_02150, appear to be sequence matches in KEGG and can belong to other species.

- (R)-S-Lactoylglutathione + H2O ⇌ GSH + D-Lactate + H+ in the cytosol. Glyoxalase Ii (EC 3.1.2.6), encoded by pbq:C3V37_02150 or haxi:HAALTHF_35130n or mpy:Mpsy_1809 or phx:KGNDJEFE_00345.
- NAD + L-Malate ⇌ NADH + CO2 + Pyruvate in the cytosol. 'malic' enzyme (EC 1.1.1.38, 1.1.1.39), encoded by pbq:C3V37_04870.
- ATP + Phosphate + Pyruvate → Phosphoenolpyruvate + PPi + AMP + 2 H+ in the cytosol. Ppdk (EC 2.7.9.1), encoded by pbq:C3V37_01555.
- NTP + Pyruvate ⇌ NDP + Phosphoenolpyruvate + H+ in the cytosol. NTP:pyruvate O2-phosphotransferase (EC 2.7.1.40), encoded by pbq:C3V37_00395.